# Citrate cycle (TCA cycle) - Coxiella endosymbiont of Amblyomma americanum
KEGG pathway cea00020
Organism: Coxiella endosymbiont of Amblyomma americanum (Prokaryotes > Bacteria > other Gammaproteobacteria > Coxiella)
Genes are placed on KEGG's reference pathway by orthology. The organism may not use every step.
Class: Metabolism > Carbohydrate metabolism

The citrate cycle (TCA cycle, Krebs cycle) is an important aerobic pathway for the final steps of the oxidation of carbohydrates and fatty acids. The cycle starts with acetyl-CoA, the activated form of acetate, derived from glycolysis and pyruvate oxidation for carbohydrates and from beta oxidation of fatty acids. The two-carbon acetyl group in acetyl-CoA is transferred to the four-carbon compound of oxaloacetate to form the six-carbon compound of citrate. In a series of reactions two carbons in citrate are oxidized to CO2 and the reaction pathway supplies NADH for use in the oxidative phosphorylation and other metabolic processes. The pathway also supplies important precursor metabolites including 2-oxoglutarate. At the end of the cycle the remaining four-carbon part is transformed back to oxaloacetate. According to the genome sequence data, many organisms seem to lack genes for the full cycle, but contain genes for specific segments.

## Citrate cycle, first carbon oxidation, oxaloacetate => 2-oxoglutarate (module M00010, complete in this genome)
1) Oxaloacetate + Acetyl-CoA <=> Citrate. Citrate + CoA <=> Acetyl-CoA + H2O + Oxaloacetate (R00351, EC 2.3.3.1). Catalysed by citrate synthase: gltA (Z664_00810).
2) Citrate <=> Isocitrate. Citrate <=> cis-Aconitate + H2O (R01325, EC 4.2.1.3). Catalysed by aconitate hydratase A / 2-methylisocitrate dehydratase: Z664_00365. Then: Isocitrate <=> cis-Aconitate + H2O (R01900, EC 4.2.1.3). Catalysed by aconitate hydratase A / 2-methylisocitrate dehydratase: Z664_00365. Alternatively: Citrate <=> Isocitrate (R01324, EC 4.2.1.3). Catalysed by aconitate hydratase A / 2-methylisocitrate dehydratase: Z664_00365.
3) Isocitrate => 2-Oxoglutarate. Isocitrate + NADP+ <=> Oxalosuccinate + NADPH + H+ (R01899, EC 1.1.1.42). Catalysed by isocitrate dehydrogenase: Z664_02745. Then: Oxalosuccinate <=> 2-Oxoglutarate + CO2 (R00268, EC 1.1.1.42). Catalysed by isocitrate dehydrogenase: Z664_02745. Alternatively: Isocitrate + NADP+ <=> 2-Oxoglutarate + CO2 + NADPH + H+ (R00267, EC 1.1.1.42). Catalysed by isocitrate dehydrogenase: Z664_02745.

## Citrate cycle (TCA cycle, Krebs cycle) (module M00009, partly present)
1) Acetyl-CoA + Oxaloacetate <=> Citrate. Reaction R00351 (gltA), as in step 1 of module M00010.
2) Citrate <=> Isocitrate. Reaction R01325 (Z664_00365), as in step 2 of module M00010. Then: Reaction R01900 (Z664_00365), as in step 2 of module M00010. Alternatively: Reaction R01324 (Z664_00365), as in step 2 of module M00010.
3) Isocitrate => 2-Oxoglutarate. Reaction R01899 (Z664_02745), as in step 3 of module M00010. Then: Reaction R00268 (Z664_02745), as in step 3 of module M00010. Alternatively: Reaction R00267 (Z664_02745), as in step 3 of module M00010.
4) 2-Oxoglutarate + Enzyme N6-(lipoyl)lysine => [Dihydrolipoyllysine-residue succinyltransferase] S-succinyldihydrolipoyllysine. 2-Oxoglutarate + Thiamin diphosphate <=> 3-Carboxy-1-hydroxypropyl-ThPP + CO2 (R00621, EC 1.2.4.2). Catalysed by 2-oxoglutarate dehydrogenase E1 component: sucA (Z664_00835). Then: 3-Carboxy-1-hydroxypropyl-ThPP + Enzyme N6-(lipoyl)lysine <=> [Dihydrolipoyllysine-residue succinyltransferase] S-succinyldihydrolipoyllysine + Thiamin diphosphate (R03316, EC 1.2.4.2). Catalysed by 2-oxoglutarate dehydrogenase E1 component: sucA. Alternatively: 2-Oxoglutarate + Enzyme N6-(lipoyl)lysine <=> [Dihydrolipoyllysine-residue succinyltransferase] S-succinyldihydrolipoyllysine + CO2 (R01700, EC 1.2.4.2). Catalysed by 2-oxoglutarate dehydrogenase E1 component: sucA.
5) [Dihydrolipoyllysine-residue succinyltransferase] S-succinyldihydrolipoyllysine <=> Succinyl-CoA + Enzyme N6-(dihydrolipoyl)lysine. Succinyl-CoA + Enzyme N6-(dihydrolipoyl)lysine <=> CoA + [Dihydrolipoyllysine-residue succinyltransferase] S-succinyldihydrolipoyllysine (R02570, EC 2.3.1.61). Catalysed by 2-oxoglutarate dehydrogenase E2 component (dihydrolipoamide succinyltransferase): Z664_00840.
6) Enzyme N6-(dihydrolipoyl)lysine <=> Enzyme N6-(lipoyl)lysine. Reaction R07618. No gene is listed for this step.
7) Succinyl-CoA <=> Succinate. ATP + Succinate + CoA <=> ADP + Orthophosphate + Succinyl-CoA (R00405, EC 6.2.1.5). Catalysed by succinyl-CoA synthetase alpha subunit: Z664_00850; succinyl-CoA synthetase beta subunit: sucC (Z664_00845).
8) Succinate <=> Fumarate. Quinone + Succinate <=> Hydroquinone + Fumarate (R02164, EC 1.3.5.1). Catalysed by succinate dehydrogenase flavoprotein subunit: sdhA (Z664_00825); succinate dehydrogenase iron-sulfur subunit: sdhB (Z664_00830); succinate dehydrogenase cytochrome b subunit: Z664_00815; succinate dehydrogenase membrane anchor subunit: Z664_00820.
9) Fumarate <=> (S)-Malate. (S)-Malate <=> Fumarate + H2O (R01082, EC 4.2.1.2). Catalysed by fumarate hydratase, class II: fumC (Z664_02565).
10) (S)-Malate <=> Oxaloacetate. (S)-Malate + NAD+ <=> Oxaloacetate + NADH + H+ (R00342, EC 1.1.1.37). Catalysed by malate dehydrogenase: Z664_02795.

## Further reactions
Pyruvate + Thiamin diphosphate => 2-(alpha-Hydroxyethyl)thiamine diphosphate. Pyruvate + Thiamin diphosphate <=> 2-(alpha-Hydroxyethyl)thiamine diphosphate + CO2 (R00014, EC 1.2.4.1). Catalysed by pyruvate dehydrogenase E1 component: aceE (Z664_02030).
2-(alpha-Hydroxyethyl)thiamine diphosphate + Enzyme N6-(lipoyl)lysine <=> [Dihydrolipoyllysine-residue acetyltransferase] S-acetyldihydrolipoyllysine + Thiamin diphosphate (R03270, EC 1.2.4.1). Catalysed by pyruvate dehydrogenase E1 component: aceE.
[Dihydrolipoyllysine-residue acetyltransferase] S-acetyldihydrolipoyllysine <=> Acetyl-CoA + Enzyme N6-(dihydrolipoyl)lysine. Acetyl-CoA + Enzyme N6-(dihydrolipoyl)lysine <=> CoA + [Dihydrolipoyllysine-residue acetyltransferase] S-acetyldihydrolipoyllysine (R02569, EC 2.3.1.12). Catalysed by pyruvate dehydrogenase E2 component (dihydrolipoyllysine-residue acetyltransferase): Z664_02035.
Oxaloacetate => Phosphoenolpyruvate. ATP + Oxaloacetate <=> ADP + Phosphoenolpyruvate + CO2 (R00341, EC 4.1.1.49). Catalysed by phosphoenolpyruvate carboxykinase (ATP): Z664_03075.

## Modules complete in this genome
Citrate cycle, first carbon oxidation, oxaloacetate => 2-oxoglutarate (M00010)
